AGORA2 Collinsella sp 4 8 47FAA: Beta-alanine metabolism
Organism: Collinsella sp 4 8 47FAA
3 reactions and 2 genes.

reaction | equation | compartment | EC | gene rule | PMID
Aminobutyraldehyde Dehydrogenase | 4-Aminobutanal + Water + Nicotinamide adenine dinucleotide => 4-Aminobutanoate + 2 proton + Nicotinamide adenine dinucleotide - reduced | cytosol | 1.2.1.-, 1.2.1.19, 1.2.1.3 | HMPREF9463_RS03165 or HMPREF9463_RS03080 | -
4-Aminobutyraldehyde:nad[c]+ oxidoreductase | 4-Aminobutanal + Water + Nicotinamide adenine dinucleotide phosphate <=> 4-Aminobutanoate + 2 proton + Nicotinamide adenine dinucleotide phosphate - reduced | cytosol | 1.2.1.3 | HMPREF9463_RS03165 or HMPREF9463_RS03080 | -
Beta-Aminopropion Aldehyde:NAD+ Oxidoreductase | beta-Aminopropion aldehyde + Water + Nicotinamide adenine dinucleotide => beta-alanine + 2 proton + Nicotinamide adenine dinucleotide - reduced | cytosol | - | HMPREF9463_RS03165 or HMPREF9463_RS03080 | -